Glycine and Serine Metabolism in Pseudomonas aeruginosa PAO1
Subsystem of pair6_20-280GAP (csiro/PLUM), a genome-scale metabolic model of Pseudomonas aeruginosa PAO1. It holds 6 reactions and 3 genes.
The model file names no subsystems; reactions are grouped by the subsystem or pathway that their identifiers have in BiGG, VMH, KEGG or MetaCyc, so a group may be only a fragment of its pathway.

1. phosphoglycerate dehydrogenase, EC 1.1.1.95
   3-Phospho-D-glycerate + NAD+ => 3-Phosphohydroxypyruvate + H+ + NADH  (cytosol)

2. phosphoserine transaminase, EC 2.6.1.52
   3-Phosphohydroxypyruvate + L-Glutamate => 2-Oxoglutarate + O-Phospho-L-serine  (cytosol)

3. phosphoserine phosphatase (L-serine), EC 3.1.3.3
   H2O + O-Phospho-L-serine => Phosphate + L-Serine  (cytosol)

4. L-serine deaminase, EC 4.3.1.15, 4.3.1.17, 4.3.1.19
   L-Serine => Ammonium + Pyruvate  (cytosol)
   Genes: sdaA [PA2443] or sdaB [PA5379]

5. D-serine deaminase, EC 4.3.1.18
   D-Serine => Ammonium + Pyruvate  (cytosol)
   Genes: dsdA [PA3357]

6. L-threonine dehydrogenase (w/ AOBUTDs), EC 1.1.1.103
   NAD+ + L-Threonine => L-2-Amino-3-oxobutanoate + H+ + NADH  (cytosol)

Genes: dsdA, sdaA, sdaB